Lysine degradation in Thermoproteus uzoniensis (strain 768-20)
Subsystem of Path2Models BMID000000140324, a genome-scale metabolic model of Thermoproteus uzoniensis (strain 768-20). It holds 4 reactions and 9 genes.
The model assigns no subsystems; reactions are grouped by the KEGG pathway of their KEGG reaction, so a group may be only a fragment of its pathway. Arrows are two-way because the pipeline did not curate directions.

1. Acetyl-CoA:acetyl-CoA C-acetyltransferase (MNXR341_i), EC 2.3.1.16, 2.3.1.9
   CoA + acetoacetyl-CoA(4-) <=> 2 acetyl-CoA(4-)  (intracellular)
   Genes: TUZN_RS00965 [TUZN_0209] or TUZN_RS00970 [TUZN_0210] or TUZN_RS01915 [TUZN_0403] or TUZN_RS03300 [TUZN_0689] or TUZN_RS03335 [TUZN_0696] or TUZN_RS04515 [TUZN_0941] or TUZN_RS05650 [TUZN_1175]

2. L-2-aminoadipate:2-oxoglutarate aminotransferase (MNXR30562_i), EC 2.6.1.39
   2-oxoglutarate + L-2-aminoadipate <=> 2-oxoadipate(2-) + L-glutamate  (intracellular)
   Genes: TUZN_RS02570 [TUZN_0537]

3. (S)-3-Hydroxybutanoyl-CoA hydro-lyase (MNXR1863_i), EC 4.2.1.-, 4.2.1.116, 4.2.1.17, 4.2.1.55
   H2O + crotonoyl-CoA(4-) <=> (S)-3-hydroxybutanoyl-CoA(4-)  (intracellular)
   Genes: TUZN_RS03305 [TUZN_0690]

4. (S)-3-Hydroxybutanoyl-CoA:NAD+ oxidoreductase (MNXR2899_i), EC 1.1.1.157, 1.1.1.211, 1.1.1.35
   H(+) + NADH(2-) + acetoacetyl-CoA(4-) <=> (S)-3-hydroxybutanoyl-CoA(4-) + NAD(+)  (intracellular)
   Genes: TUZN_RS03305 [TUZN_0690]

Genes: TUZN_RS00965, TUZN_RS00970, TUZN_RS01915, TUZN_RS03300, TUZN_RS03335, TUZN_RS04515, TUZN_RS05650, TUZN_RS02570, TUZN_RS03305